De Novo Triacylglycerol Biosynthesis TG(20:4(8Z,11Z,14Z,17Z)/22:4(7Z,10Z,13Z,16Z)/24:0) (SMP0092188, PW093209)

Organism: Rattus norvegicus
Category: Metabolic

Summary:
A triglyceride (TG, triacylglycerol, TAG, or triacylglyceride) is an ester derived from glycerol and three fatty acids. Triglycerides are the main constituents of body fat in humans and other animals, as well as vegetable fat. They are also present in the blood to enable the bidirectional transference of adipose fat and blood glucose from the liver, and are a major component of human skin oils (Wikipedia). De novo biosynthesis of triglycerides is also known as the phosphatidic acid pathway, and it is mainly associated with the liver and adipose tissue. All membrane-localized enzymes are coloured dark green in the image. First, dihydroxyacetone phosphate (or glycerone phosphate) from glycolysis is used by the cytosolic enzyme glycerol-3-phosphate dehydrogenase [NAD(+)] to synthesize sn-glycerol 3-phosphate. Second, the mitochondrial outer membrane enzyme glycerol-3-phosphate acyltransferase esterifies an acyl-group to the sn-1 position of sn-glycerol 3-phosphate to form 1-acyl-sn-glycerol 3-phosphate (lysophosphatidic acid or LPA). The next three steps are localized to the endoplasmic reticulum membrane. The enzyme 1-acyl-sn-glycerol-3-phosphate acyltransferase converts LPA into phosphatidic acid (1,2-diacyl-sn-glycerol 3-phosphate) by esterifying an acyl-group to the sn-2 position of the glycerol backbone. Next, magnesium-dependent phosphatidate phosphatase catalyzes the conversion of phosphatidic acid into diacylglycerol. Last, the enzyme diacylglycerol O-acyltransferase synthesizes triacylglycerol from diacylglycerol and a fatty acyl-CoA.

Reactions:
1. NADH + Dihydroxyacetone phosphate + Hydrogen Ion => NAD + Glycerol 3-phosphate; catalysed by Glycerol-3-phosphate dehydrogenase [NAD(+)], cytoplasmic (Gpd1l)
2. Eicosatetraenoyl-CoA + Glycerol 3-phosphate => Coenzyme A + LPA(20:4(8Z,11Z,14Z,17Z)/0:0); catalysed by Glycerol-3-phosphate acyltransferase 2, mitochondrial (Gpat2)
3. Transport: LPA(20:4(8Z,11Z,14Z,17Z)/0:0) [Mitochondrial Outer Membrane] => LPA(20:4(8Z,11Z,14Z,17Z)/0:0) [Endoplasmic Reticulum Membrane]
4. LPA(20:4(8Z,11Z,14Z,17Z)/0:0) + Adrenoyl-CoA => Coenzyme A + PA(20:4(8Z,11Z,14Z,17Z)/22:4(7Z,10Z,13Z,16Z)); catalysed by 1-acylglycerol-3-phosphate O-acyltransferase 1
5. Water + PA(20:4(8Z,11Z,14Z,17Z)/22:4(7Z,10Z,13Z,16Z)) => DG(20:4(8Z,11Z,14Z,17Z)/22:4(7Z,10Z,13Z,16Z)/0:0) + Phosphate; catalysed by Lipin 2
6. Tetracosanoyl-CoA + DG(20:4(8Z,11Z,14Z,17Z)/22:4(7Z,10Z,13Z,16Z)/0:0) => Coenzyme A + TG(20:4(8Z,11Z,14Z,17Z)/22:4(7Z,10Z,13Z,16Z)/24:0); catalysed by Diacylglycerol O-acyltransferase (Dgat1)

Linked pathways:
Glycolysis via Dihydroxyacetone phosphate

Proteins:
Glycerol-3-phosphate dehydrogenase [NAD(+)] (Gpd1l, D3ZAP9); Glycerol-3-phosphate acyltransferase 2, mitochondrial (Gpat2, D3ZI76); 1-acylglycerol-3-phosphate O-acyltransferase 1; Lipin 2; Diacylglycerol O-acyltransferase 1 (Dgat1, Q9ERM3)

Metabolites:
Adrenoyl-CoA; Coenzyme A; DG(20:4(8Z,11Z,14Z,17Z)/22:4(7Z,10Z,13Z,16Z)/0:0); Dihydroxyacetone phosphate; Eicosatetraenoyl-CoA; Glycerol 3-phosphate; Hydrogen Ion; LPA(20:4(8Z,11Z,14Z,17Z)/0:0); NAD; NADH; PA(20:4(8Z,11Z,14Z,17Z)/22:4(7Z,10Z,13Z,16Z)); Phosphate; TG(20:4(8Z,11Z,14Z,17Z)/22:4(7Z,10Z,13Z,16Z)/24:0); Tetracosanoyl-CoA; Water